AGORA2 Bifidobacterium animalis subsp lactis B420: Bile acid metabolism
Organism: Bifidobacterium animalis subsp lactis B420
7 reactions and 1 gene.

1. Glycochenodeoxycholate hydrolysis by bile salt hydrolase (EC 3.5.1.24) (GCDCHOLBHSe)
   glycochenodeoxycholate + Water → chenodeoxycholate + Glycine + proton  (extracellular space)
   Genes: 1168290.3.854.peg

2. Glycocholate hydrolysis by bile salt hydrolase (EC 3.5.1.24) (GCHOLBHSe)
   glycocholate + Water → Cholate + Glycine + proton  (extracellular space)
   Genes: 1168290.3.854.peg

3. Glycodeoxycholate hydrolysis by bile salt hydrolase (EC 3.5.1.24) (GDCABSHe)
   Glycodeoxycholic Acid + Water → deoxycholic acid + Glycine + proton  (extracellular space)

4. Taurochenodeoxycholate hydrolysis by bile salt hydrolase (EC 3.5.1.24, EC 3.5.1.74) (TCDCHOLBHSe)
   Water + taurochenodeoxycholate → chenodeoxycholate + proton + Taurine  (extracellular space)
   Genes: 1168290.3.854.peg

5. Taurocholate hydrolysis by bile salt hydrolase (EC 3.5.1.24) (TCHOLBHSe)
   Water + taurocholate → Cholate + proton + Taurine  (extracellular space)
   Genes: 1168290.3.854.peg

6. Taurodeoxycholate hydrolysis by bile salt hydrolase (EC 3.5.1.24) (TDCABSHe)
   Water + Taurodeoxycholic acid → deoxycholic acid + Taurine  (extracellular space)

7. Taurolithocholate hydrolysis by bile salt hydrolase (EC 3.5.1.24) (TLCABSHe)
   taurolithocholate + Water → lithocholate + Taurine  (extracellular space)